lane122s000607_bin.1.p (franciscozorrilla/soil_auxo): Inorganic Ion Transport and Metabolism
Organism: an organism or community that the file does not name
37 reactions and 28 genes.
The model file names no subsystems; reactions are grouped by the subsystem or pathway that their identifiers have in BiGG, VMH, KEGG or MetaCyc, so a group may be only a fragment of its pathway.

- Calcium [cytosol] + H+ [periplasm] -> Calcium [periplasm] + H+ [cytosol]. Calcium (Ca+2) transport out via proton antiport (periplasm), no gene assigned.
- Co2+ [cytosol] + H+ [periplasm] -> Co2+ [periplasm] + H+ [cytosol]. Cobalt (Co+2) transport out via proton antiport (periplasm), encoded by NODE_201_length_5688_cov_1_350740_5 or NODE_434_length_4250_cov_1_107357_1.
- Reduced FMN + Isethionic acid + O2 -> FMN C17H19N4O9P + Glycolaldehyde + H2O + H+ + Sulfite in the cytosol. FMNH2-dependent monooxygenase (EC 1.14.14.5), encoded by NODE_643_length_3443_cov_1_745692_2.
- Reduced FMN + Methanesulfonate + O2 -> Formaldehyde + FMN C17H19N4O9P + H2O + H+ + Sulfite in the cytosol. FMNH2-dependent monooxygenase (methanesulfonate) (EC 1.14.14.34, 1.14.14.5), encoded by NODE_643_length_3443_cov_1_745692_2.
- Ethanesulfonate + Reduced FMN + O2 -> Acetaldehyde + FMN C17H19N4O9P + H2O + H+ + Sulfite in the cytosol. FMNH2-dependent monooxygenase (ethanesulfonate), encoded by NODE_643_length_3443_cov_1_745692_2.
- Butanesulfonate + Reduced FMN + O2 -> Butanal + FMN C17H19N4O9P + H2O + H+ + Sulfite in the cytosol. FMNH2-dependent monooxygenase (butanesulfonate) (EC 1.14.14.5), encoded by NODE_643_length_3443_cov_1_745692_2.
- Reduced FMN + O2 + Sulfoacetate -> FMN C17H19N4O9P + Glyoxylate + H2O + H+ + Sulfite in the cytosol. FMNH2-dependent monooxygenase (sulfoacetate), encoded by NODE_643_length_3443_cov_1_745692_2.
- ATP [cytosol] + Fe(III)dicitrate [periplasm] + H2O [cytosol] -> ADP [cytosol] + 2 Citrate [cytosol] + Iron (Fe3+) [cytosol] + H+ [cytosol] + Phosphate [cytosol]. Iron transport from ferric-dicitrate via ABC system (periplasm), encoded by NODE_368_length_4519_cov_2_266772_5.
- Enterochelin [periplasm] + H+ [periplasm] -> Enterochelin [extracellular space] + H+ [cytosol]. Enterochelin transport (secretion periplasm), no gene assigned.
- Hydrogen sulfide + 2 O2 -> 2 H+ + Sulfate in the cytosol. Hydrogen sulfide oxidation, spontaneous (no gene).
- H+ [periplasm] + Mercury charged 2 [cytosol] -> H+ [cytosol] + Mercury charged 2 [periplasm]. Mercury (Hg+2) transport out via proton antiport (periplasm), encoded by NODE_201_length_5688_cov_1_350740_5.
- ATP [cytosol] + H2O [cytosol] + Magnesium [periplasm] -> ADP [cytosol] + H+ [cytosol] + Magnesium [cytosol] + Phosphate [cytosol]. Magnesium (Mg+2) ABC transporter (ubtake, periplasm) (EC 3.6.3.2), encoded by NODE_1082_length_2527_cov_0_728571_1.
- ATP [cytosol] + H2O [cytosol] + Molybdate [periplasm] -> ADP [cytosol] + H+ [cytosol] + Molybdate [cytosol] + Phosphate [cytosol]. Molybdate transport via ABC system (periplasm) (EC 3.6.3.29), encoded by NODE_1262_length_2290_cov_1_105287_1 or NODE_1991_length_1671_cov_1_802384_3 or NODE_64_length_8164_cov_1_627303_2 or NODE_845_length_2951_cov_2_156924_2 or (NODE_3013_length_592_cov_0_768932_1 and NODE_64_length_8164_cov_1_627303_2).
- 2 H+ [periplasm] + Sodium [cytosol] -> 2 H+ [cytosol] + Sodium [periplasm]. Sodium proton antiporter (H:NA is 2) (periplasm), encoded by NODE_108_length_6839_cov_1_572907_2.
- Ammonium [periplasm] <-> Ammonium [cytosol]. Ammonia reversible transport (periplasm), spontaneous (no gene).
- Nitric oxide [periplasm] <-> Nitric oxide [cytosol]. NO transport (diffusion), spontaneous (no gene).
- O2 [periplasm] <-> O2 [cytosol]. O2 transport via diffusion (periplasm), spontaneous (no gene).
- H+ [periplasm] + Phosphate [periplasm] -> H+ [cytosol] + Phosphate [cytosol]. Phosphate reversible transport via symport (periplasm), encoded by NODE_50_length_8693_cov_2_143570_7.
- ATP [cytosol] + H2O [cytosol] + Salmochelin-S4-Fe-III [periplasm] -> ADP [cytosol] + H+ [cytosol] + Phosphate [cytosol] + Salmochelin-S4-Fe-III [cytosol]. Salmochelin S4 Fe III transport via ABC system periplasm, encoded by NODE_368_length_4519_cov_2_266772_5.
- FADH2 + 2 Salmochelin-S4-Fe-III -> FAD + 2 Fe2+ + 4 H+ + 2 Salmochelin-S4 in the cytosol. Salmochelin S4 Fe III reduction Fe III unloading, no gene assigned.
- Fe2+ [cytosol] + H+ [periplasm] -> Fe2+ [periplasm] + H+ [cytosol]. Iron (Fe+2) transport out via proton antiport (periplasm), encoded by NODE_201_length_5688_cov_1_350740_5.
- H+ [periplasm] + Salmochelin-S4 [periplasm] -> H+ [cytosol] + Salmochelin-S4 [extracellular space]. Salmochelin S4 transport secretion periplasm, no gene assigned.
- ATP [cytosol] + H2O [cytosol] + Sulfate [periplasm] -> ADP [cytosol] + H+ [cytosol] + Phosphate [cytosol] + Sulfate [cytosol]. Sulfate transport via ABC system (periplasm) (EC 3.6.3.25), encoded by NODE_1991_length_1671_cov_1_802384_3 or NODE_64_length_8164_cov_1_627303_2 or NODE_845_length_2951_cov_2_156924_2 or (NODE_3013_length_592_cov_0_768932_1 and NODE_64_length_8164_cov_1_627303_2).
- ATP [cytosol] + H2O [cytosol] + Thiosulfate [periplasm] -> ADP [cytosol] + H+ [cytosol] + Phosphate [cytosol] + Thiosulfate [cytosol]. Thiosulfate transport via ABC system (periplasm) (EC 3.6.3.25), encoded by NODE_1991_length_1671_cov_1_802384_3 or NODE_64_length_8164_cov_1_627303_2 or (NODE_3013_length_592_cov_0_768932_1 and NODE_64_length_8164_cov_1_627303_2).
- Cadmium [cytosol] + H+ [periplasm] -> Cadmium [periplasm] + H+ [cytosol]. Cadmium (Cd+2) transport out via proton antiport (periplasm), encoded by NODE_201_length_5688_cov_1_350740_5 or NODE_434_length_4250_cov_1_107357_1.
- Cadmium [periplasm] -> Cadmium [cytosol]. Cadmium (+2) transport in via permease (no H+), no gene assigned.
- 2 Chloride [cytosol] + H+ [periplasm] -> 2 Chloride [periplasm] + H+ [cytosol]. Chloride transport out via proton antiport (2:1) (periplasm), encoded by NODE_1490_length_2063_cov_1_512588_3.
- Chloride [periplasm] -> Chloride [cytosol]. Chloride ion transport in via diffusion (periplasm), no gene assigned.
- ATP [cytosol] + H2O [cytosol] + Potassium [periplasm] -> ADP [cytosol] + H+ [cytosol] + Potassium [cytosol] + Phosphate [cytosol]. Potassium ABC transporter (periplasm) (EC 3.6.3.10, 3.6.3.12), encoded by NODE_461_length_4097_cov_1_088557_4 and NODE_461_length_4097_cov_1_088557_5.
- H+ [periplasm] + Potassium [cytosol] -> H+ [cytosol] + Potassium [periplasm]. Potassium transport out via proton antiport (periplasm), encoded by NODE_1384_length_2174_cov_2_839771_2 or NODE_418_length_4306_cov_1_009459_2.
- H+ [periplasm] + Potassium [periplasm] -> H+ [cytosol] + Potassium [cytosol]. Potassium transport in via proton symport (periplasm), encoded by NODE_26_length_10337_cov_2_524464_5 or NODE_663_length_3387_cov_2_049245_2.
- H+ [periplasm] + Manganese [cytosol] -> H+ [cytosol] + Manganese [periplasm]. Manganese (Mn+2) transport out via proton antiport (periplasm), encoded by NODE_201_length_5688_cov_1_350740_5 or NODE_434_length_4250_cov_1_107357_1.
- ATP [cytosol] + H2O [cytosol] + Manganese [periplasm] -> ADP [cytosol] + H+ [cytosol] + Manganese [cytosol] + Phosphate [cytosol]. Manganese Mn2 transport via ABC system periplasm (EC 3.6.3.35), encoded by (NODE_1562_length_2003_cov_0_811007_3 and NODE_61_length_8249_cov_1_671439_10) or (NODE_504_length_3947_cov_1_146253_3 and NODE_504_length_3947_cov_1_146253_4) or (NODE_504_length_3947_cov_1_146253_2 and NODE_504_length_3947_cov_1_146253_3 and NODE_504_length_3947_cov_1_146253_4).
- H+ [periplasm] + Nickel [cytosol] -> H+ [cytosol] + Nickel [periplasm]. Nickle (Ni+2) transport out via proton antiport (periplasm), encoded by NODE_201_length_5688_cov_1_350740_5 or NODE_434_length_4250_cov_1_107357_1.
- ATP [cytosol] + H2O [cytosol] + Nickel [periplasm] -> ADP [cytosol] + H+ [cytosol] + Nickel [cytosol] + Phosphate [cytosol]. Nickel transport via ABC system (uptake, periplasm) (EC 3.6.3.24), encoded by (NODE_340_length_4675_cov_2_287734_4 and NODE_346_length_4636_cov_3_869708_1 and NODE_817_length_3028_cov_1_882413_1) or (NODE_346_length_4636_cov_3_869708_1 and NODE_817_length_3028_cov_1_882413_1 and NODE_99_length_6939_cov_1_429467_3).
- H+ [periplasm] + Zinc [cytosol] -> H+ [cytosol] + Zinc [periplasm]. Zinc (Zn+2) transport out via proton antiport (periplasm), encoded by NODE_201_length_5688_cov_1_350740_5 or NODE_434_length_4250_cov_1_107357_1.
- ATP [cytosol] + H2O [cytosol] + Zinc [periplasm] -> ADP [cytosol] + H+ [cytosol] + Phosphate [cytosol] + Zinc [cytosol]. Zinc (Zn+2) transport via ABC system (periplasm) (EC 3.6.3.5), encoded by NODE_1562_length_2003_cov_0_811007_3 or (NODE_1562_length_2003_cov_0_811007_3 and NODE_61_length_8249_cov_1_671439_10).

Genes: NODE_201_length_5688_cov_1_350740_5, NODE_434_length_4250_cov_1_107357_1, NODE_1490_length_2063_cov_1_512588_3, NODE_643_length_3443_cov_1_745692_2, NODE_368_length_4519_cov_2_266772_5, NODE_461_length_4097_cov_1_088557_4, NODE_461_length_4097_cov_1_088557_5, NODE_26_length_10337_cov_2_524464_5, NODE_663_length_3387_cov_2_049245_2, NODE_1384_length_2174_cov_2_839771_2, NODE_418_length_4306_cov_1_009459_2, NODE_1082_length_2527_cov_0_728571_1, NODE_1562_length_2003_cov_0_811007_3, NODE_61_length_8249_cov_1_671439_10, NODE_504_length_3947_cov_1_146253_3, NODE_504_length_3947_cov_1_146253_4, NODE_504_length_3947_cov_1_146253_2, NODE_1262_length_2290_cov_1_105287_1, NODE_1991_length_1671_cov_1_802384_3, NODE_64_length_8164_cov_1_627303_2, NODE_845_length_2951_cov_2_156924_2, NODE_3013_length_592_cov_0_768932_1, NODE_108_length_6839_cov_1_572907_2, NODE_340_length_4675_cov_2_287734_4, NODE_346_length_4636_cov_3_869708_1, NODE_817_length_3028_cov_1_882413_1, NODE_99_length_6939_cov_1_429467_3, NODE_50_length_8693_cov_2_143570_7